Butirosin and neomycin biosynthesis in Candidatus Portiera aleyrodidarum TV
Subsystem of Path2Models BMID000000142825, a genome-scale metabolic model of Candidatus Portiera aleyrodidarum TV. It holds 1 reaction and 1 gene.
The model assigns no subsystems; reactions are grouped by the KEGG pathway of their KEGG reaction, so a group may be only a fragment of its pathway. Arrows are two-way because the pipeline did not curate directions.

reaction | equation | compartment | EC | gene rule | PMID
ATP:D-glucose 6-phosphotransferase | H(+) + beta-D-glucose 6-phosphate(2-) + ADP ⇌ ATP + D-glucopyranose | intracellular | 2.7.1.1, 2.7.1.2 | PalTV_215 | -